long-chain fatty acid activation in an organism or community that the file does not name
Subsystem of GCA_000010425.1 (dienerlab/2026_strain_course), a genome-scale metabolic model of an organism or community that the file does not name. It holds 33 reactions and 4 genes.

reaction | equation | compartment | EC | gene rule | PMID
rxn00873_c0: Butanoate:CoA ligase (AMP-forming) | ATP + CoA + Butyrate => PPi + H+ + AMP + Butyryl-CoA | cytosol | 6.2.1.2, 6.2.1.3 | AP009256_1_1464 or AP009256_1_747 or AP009256_1_801 or AP009256_1_806 | -
rxn00947_c0: Palmitate:CoA ligase (AMP-forming) | ATP + CoA + Palmitate => PPi + H+ + AMP + Palmitoyl-CoA | cytosol | 6.2.1.2, 6.2.1.3 | AP009256_1_1464 or AP009256_1_747 or AP009256_1_801 or AP009256_1_806 | -
rxn05247_c0: FACOAL140(ISO) | ATP + CoA + fa1 => PPi + AMP + fa1coa | cytosol | 6.2.1.2, 6.2.1.3 | AP009256_1_1464 or AP009256_1_747 or AP009256_1_801 or AP009256_1_806 | -
rxn05248_c0: FACOAL150(anteiso) | ATP + CoA + fa4 => PPi + AMP + fa4coa | cytosol | 6.2.1.2, 6.2.1.3 | AP009256_1_1464 or AP009256_1_747 or AP009256_1_801 or AP009256_1_806 | -
rxn05249_c0: FACOAL150(ISO) | ATP + CoA + fa3 => PPi + AMP + fa3coa | cytosol | 6.2.1.2, 6.2.1.3 | AP009256_1_1464 or AP009256_1_747 or AP009256_1_801 or AP009256_1_806 | -
rxn05250_c0: FACOAL160(ISO) | ATP + CoA + fa6 => PPi + AMP + fa6coa | cytosol | 6.2.1.2, 6.2.1.3 | AP009256_1_1464 or AP009256_1_747 or AP009256_1_801 or AP009256_1_806 | -
rxn05251_c0: FACOAL170(anteiso) | ATP + CoA + fa12 => PPi + AMP + fa12coa | cytosol | 6.2.1.2, 6.2.1.3 | AP009256_1_1464 or AP009256_1_747 or AP009256_1_801 or AP009256_1_806 | -
rxn05252_c0: FACOAL170(ISO) | ATP + CoA + fa11 => PPi + AMP + fa11coa | cytosol | 6.2.1.2, 6.2.1.3 | AP009256_1_1464 or AP009256_1_747 or AP009256_1_801 or AP009256_1_806 | -
rxn05736_c0: acyl-coenzyme A ligase | ATP + CoA + Myristic acid => PPi + H+ + AMP + Myristoyl-CoA | cytosol | 6.2.1.2, 6.2.1.3 | AP009256_1_1464 or AP009256_1_747 or AP009256_1_801 or AP009256_1_806 | -
rxn08448_c0: fatty-acid-CoA ligase (decanoate transport via vectoral Co-A coupling) | ATP [cytosol] + CoA [cytosol] + H+ [extracellular space] + Decanoate [extracellular space] => PPi [cytosol] + 2 H+ [cytosol] + AMP [cytosol] + Decanoyl-CoA [cytosol] | several | 6.2.1.2, 6.2.1.3 | AP009256_1_1464 or AP009256_1_747 or AP009256_1_801 or AP009256_1_806 | -
rxn08449_c0: fatty-acid-CoA ligase (dodecanoate transport via vectoral Co-A coupling) | ATP [cytosol] + CoA [cytosol] + H+ [extracellular space] + ddca [extracellular space] => PPi [cytosol] + 2 H+ [cytosol] + AMP [cytosol] + Lauroyl-CoA [cytosol] | several | 6.2.1.2, 6.2.1.3 | AP009256_1_1464 or AP009256_1_747 or AP009256_1_801 or AP009256_1_806 | -
rxn08450_c0: fatty-acid-CoA ligase (tetradecanoate transport via vectoral Co-A coupling) | ATP [cytosol] + CoA [cytosol] + H+ [extracellular space] + Myristic acid [extracellular space] => PPi [cytosol] + 2 H+ [cytosol] + AMP [cytosol] + Myristoyl-CoA [cytosol] | several | 6.2.1.2, 6.2.1.3 | AP009256_1_1464 or AP009256_1_747 or AP009256_1_801 or AP009256_1_806 | -
rxn08451_c0: fatty-acid-CoA ligase (tetradecenoate transport via vectoral Co-A coupling) | ATP [cytosol] + CoA [cytosol] + H+ [extracellular space] + tetradecenoate [extracellular space] => PPi [cytosol] + H+ [cytosol] + AMP [cytosol] + Tetradecenoyl-CoA [cytosol] | several | 6.2.1.2, 6.2.1.3 | AP009256_1_1464 or AP009256_1_747 or AP009256_1_801 or AP009256_1_806 | -
rxn08452_c0: fatty-acid-CoA ligase (hexadecanoate transport via vectoral Co-A coupling) | ATP [cytosol] + CoA [cytosol] + H+ [extracellular space] + Palmitate [extracellular space] => PPi [cytosol] + 2 H+ [cytosol] + AMP [cytosol] + Palmitoyl-CoA [cytosol] | several | 6.2.1.2, 6.2.1.3 | AP009256_1_1464 or AP009256_1_747 or AP009256_1_801 or AP009256_1_806 | -
rxn08453_c0: fatty-acid-CoA ligase (hexadecenoate transport via vectoral Co-A coupling) | ATP [cytosol] + CoA [cytosol] + H+ [extracellular space] + hexadecenoate [extracellular space] => PPi [cytosol] + H+ [cytosol] + AMP [cytosol] + Hexadecenoyl-CoA [cytosol] | several | 6.2.1.2, 6.2.1.3 | AP009256_1_1464 or AP009256_1_747 or AP009256_1_801 or AP009256_1_806 | -
rxn08454_c0: fatty-acid-CoA ligase (octadecanoate transport via vectoral Co-A coupling) | ATP [cytosol] + CoA [cytosol] + H+ [extracellular space] + ocdca [extracellular space] => PPi [cytosol] + 2 H+ [cytosol] + AMP [cytosol] + strcoa [cytosol] | several | 6.2.1.2, 6.2.1.3 | AP009256_1_1464 or AP009256_1_747 or AP009256_1_801 or AP009256_1_806 | -
rxn08455_c0: fatty-acid-CoA ligase (octadecenoate transport via vectoral Co-A coupling) | ATP [cytosol] + CoA [cytosol] + H+ [extracellular space] + octadecenoate [extracellular space] => PPi [cytosol] + H+ [cytosol] + AMP [cytosol] + Octadecenoyl-CoA [cytosol] | several | 6.2.1.2, 6.2.1.3 | AP009256_1_1464 or AP009256_1_747 or AP009256_1_801 or AP009256_1_806 | -
rxn08456_c0: fatty-acid-CoA ligase (hexanoate transport via vectoral Co-A coupling) | ATP [cytosol] + CoA [cytosol] + H+ [extracellular space] + Hexanoate [extracellular space] => PPi [cytosol] + 2 H+ [cytosol] + AMP [cytosol] + Hexanoyl-CoA [cytosol] | several | 6.2.1.2, 6.2.1.3 | AP009256_1_1464 or AP009256_1_747 or AP009256_1_801 or AP009256_1_806 | -
rxn08457_c0: fatty-acid-CoA ligase (octanoate transport via vectoral Co-A coupling) | ATP [cytosol] + CoA [cytosol] + H+ [extracellular space] + octanoate [extracellular space] => PPi [cytosol] + 2 H+ [cytosol] + AMP [cytosol] + Octanoyl-CoA [cytosol] | several | 6.2.1.2, 6.2.1.3 | AP009256_1_1464 or AP009256_1_747 or AP009256_1_801 or AP009256_1_806 | -
rxn09444_c0: octanoyl-CoA ligase | ATP + CoA + octanoate => PPi + H+ + AMP + Octanoyl-CoA | cytosol | 6.2.1.2, 6.2.1.3 | AP009256_1_1464 or AP009256_1_747 or AP009256_1_801 or AP009256_1_806 | -
rxn09447_c0: fatty-acid--CoA ligase (octadecynoate) | ATP + CoA + octadecynoate => PPi + AMP + Octadecynoyl-CoA | cytosol | 6.2.1.2, 6.2.1.3 | AP009256_1_1464 or AP009256_1_747 or AP009256_1_801 or AP009256_1_806 | -
rxn09449_c0: acyl-coenzyme A ligase | ATP + CoA + ocdca => PPi + H+ + AMP + strcoa | cytosol | 6.2.1.2, 6.2.1.3 | AP009256_1_1464 or AP009256_1_747 or AP009256_1_801 or AP009256_1_806 | -
rxn09452_c0: acyl-coenzyme A ligase | ATP + CoA + ddca => PPi + H+ + AMP + Lauroyl-CoA | cytosol | 6.2.1.2, 6.2.1.3 | AP009256_1_1464 or AP009256_1_747 or AP009256_1_801 or AP009256_1_806 | -
rxn09453_c0: fatty-acid--CoA ligase (decanoate), peroxisomal | ATP + CoA + Decanoate => PPi + H+ + AMP + Decanoyl-CoA | cytosol | 6.2.1.2, 6.2.1.3 | AP009256_1_1464 or AP009256_1_747 or AP009256_1_801 or AP009256_1_806 | -
rxn10019_c0: fatty-acid--CoA ligase (Iso-C16:1) | ATP + CoA + Fatty acid (Iso-C16:1) <=> PPi + H+ + AMP + Iso-C16:1 CoA | cytosol | 6.2.1.2, 6.2.1.3 | AP009256_1_1464 or AP009256_1_747 or AP009256_1_801 or AP009256_1_806 | -
rxn10020_c0: fatty-acid--CoA ligase (anteiso-C17:1) | ATP + CoA + Fatty acid (Anteiso-C17:1) <=> PPi + H+ + AMP + Anteiso-C17:1 CoA | cytosol | 6.2.1.2, 6.2.1.3 | AP009256_1_1464 or AP009256_1_747 or AP009256_1_801 or AP009256_1_806 | -
rxn10021_c0: fatty-acid--CoA ligase (Iso-C17:1) | ATP + CoA + Fatty acid (Iso-C17:1) <=> PPi + H+ + AMP + Iso-C17:1 CoA | cytosol | 6.2.1.2, 6.2.1.3 | AP009256_1_1464 or AP009256_1_747 or AP009256_1_801 or AP009256_1_806 | -
rxn10404_c0: fatty-acid--CoA ligase (Iso-C14:0) | ATP + CoA + fa1 => PPi + AMP + Iso-C14:0 CoA | cytosol | 6.2.1.2, 6.2.1.3 | AP009256_1_1464 or AP009256_1_747 or AP009256_1_801 or AP009256_1_806 | -
rxn10405_c0: fatty-acid--CoA ligase (anteiso-C15:0) | ATP + CoA + fa4 => PPi + AMP + Anteiso-C15:0 CoA | cytosol | 6.2.1.2, 6.2.1.3 | AP009256_1_1464 or AP009256_1_747 or AP009256_1_801 or AP009256_1_806 | -
rxn10406_c0: fatty-acid--CoA ligase (Iso-C15:0) | ATP + CoA + fa3 => PPi + AMP + Iso-C15:0 CoA | cytosol | 6.2.1.2, 6.2.1.3 | AP009256_1_1464 or AP009256_1_747 or AP009256_1_801 or AP009256_1_806 | -
rxn10407_c0: fatty-acid--CoA ligase (Iso-C16:0) | ATP + CoA + fa6 => PPi + AMP + Iso-C16:0 CoA | cytosol | 6.2.1.2, 6.2.1.3 | AP009256_1_1464 or AP009256_1_747 or AP009256_1_801 or AP009256_1_806 | -
rxn10409_c0: fatty-acid--CoA ligase (Iso-C17:0) | ATP + CoA + fa11 => PPi + AMP + Iso-C17:0 CoA | cytosol | 6.2.1.2, 6.2.1.3 | AP009256_1_1464 or AP009256_1_747 or AP009256_1_801 or AP009256_1_806 | -
rxn12282_c0: acyl coa transferase (c18:1(c9)) | ATP + CoA + Oleate => PPi + H+ + AMP + cis-octadec-9-enoyl-coa | cytosol | 6.2.1.2, 6.2.1.3 | AP009256_1_1464 or AP009256_1_747 or AP009256_1_801 or AP009256_1_806 | -